One subsystem of Klebsiella_variicola_Metacyc (JunGeng/Microbiota-D3), a genome-scale metabolic model of Klebsiella variicola: 4 reactions and 7 genes.

reaction | equation | compartment | EC | gene rule | PMID
cysteine desulfurase;L-cysteine:[protein cysteine] sulfurtransferase | L-cysteine + -Cys- → L-alanine + C15812 | system | - | WP_008803791.1 or WP_023322950.1 | -
1-deoxy-D-xylulose-5-phosphate synthase;1-deoxy-D-xylulose 5-phosphate synthase;1-deoxyxylulose-5-phosphate synthase | D-glyceraldehyde 3-phosphate + H+ + pyruvate → CO2 + 1-deoxy-D-xylulose 5-phosphate | system | 2.2.1.7 | WP_008805380.1 or WP_008805765.1 or WP_012968733.1 | -
thiazole synthase;1-deoxy-D-xylulose 5-phosphate:thiol sulfurtransferase | 2-iminoacetate + 1-deoxy-D-xylulose 5-phosphate + C-terminal Gly-NH-CH(2)-C(O)SH residue → 2-[(2R,5Z)-2-carboxy-4-methylthiazol-5(2H)-ylidene]ethyl phosphate + C-terminal Gly-Gly residue + 2 H2O | system | 2.8.1.10 | WP_023296880.1 | 14567704
[sulfur-carrier protein ThiS] adenylyltransferase;ThiS adenylyltransferase | ATP + H+ + C-terminal Gly-Gly residue → Adenylated-ThiS-Proteins + diphosphate | system | 2.7.7.73 | WP_040971015.1 | -

Subsystem: thiazole biosynthesis II (aerobic bacteria)